1437008.3 (emmamglass/Bacterial_Pathogens_GENRE_Database): Chlorocyclohexane and chlorobenzene degradation
Organism: Streptococcus pyogenes STAB1102
5 reactions and 3 genes.
The model file names no subsystems; reactions are grouped by the subsystem or pathway that their identifiers have in BiGG, VMH, KEGG or MetaCyc, so a group may be only a fragment of its pathway.
Identifiers like dia:Dtpsy_1592 are KEGG genes, often of other species, which seem to stand in for this genome's matching genes.

1. 1,3,4,6-Tetrachloro-1,4-cyclohexadiene chlorohydrolase (rxn20040_c), EC 3.8.1.5
   1,3,4,6-Tetrachloro-1,4-cyclohexadiene + H2O <-> H+ + Cl- + 2,4,5-Trichloro-2,5-cyclohexadiene-1-ol  (cytosol)
   Genes: dia:Dtpsy_1592

2. LINB2-RXN (rxn20041_c), EC 3.8.1.5
   2,4,5-Trichloro-2,5-cyclohexadiene-1-ol + H2O <-> 2,5-Dichloro-2,5-cyclohexadiene-1,4-diol + H+ + Cl-  (cytosol)
   Genes: dia:Dtpsy_1592

3. beta-hexachlorocyclohexane halidohydrolase (rxn07484_c), EC 3.8.1.5
   beta-BHC + H2O <-> beta-2,3,4,5,6-Pentachlorocyclohexanol + H+ + Cl-  (cytosol)
   Genes: dia:Dtpsy_1592

4. beta-2,3,4,5,6-Pentachlorocyclohexanol halidohydrolase (rxn07485_c), EC 3.8.1.5
   H2O + beta-2,3,4,5,6-Pentachlorocyclohexanol <-> beta-2,3,5,6-Tetrachloro-1,4-cyclohexanediol + H+ + Cl-  (cytosol)
   Genes: dia:Dtpsy_1592

5. rxn03706 (rxn03706_c), EC 1.13.11.2
   4-Chlorocatechol + O2 -> 5-Chloro-2-hydroxymuconic semialdehyde + H+  (cytosol)
   Genes: spyh:L897_08885 or too:C7K38_03785